Sulfur cycle - Cytobacillus gottheilii
KEGG pathway cgot01320
Organism: Cytobacillus gottheilii (Prokaryotes > Bacteria > Bacilli > Cytobacillus)
Projected from a reference pathway through KEGG orthologs, so not all of it need apply to this organism.
Only part of this genome's gene assignments is listed here.
Class: Pathway map

[Reactions]
  Hydrogen sulfide => L-Cysteine. O-Acetyl-L-serine + Hydrogen sulfide <=> L-Cysteine + Acetate (R00897, EC 2.5.1.47). Catalysed by cysteine synthase: cysK (J1899_00430).

[Other genes on the map]
  J1899_03710: DoxX family protein [K16937; EC 1.8.5.2]
  J1899_19325: DoxX family protein [K16937; EC 1.8.5.2]

[Modules complete in this genome]
  Cysteine biosynthesis, serine => cysteine (M00021)
